PlantCoreMetabolism v2.0.0 (cropsinsilico/tissue-specific-FBA-models): cyanatedegradation
Organism: an organism or community that the file does not name
3 reactions.

1. RXN0-5224:NIL (RXN0_5224_c), EC 4.2.1.1
   CARBON-DIOXIDE + H2O <=> H2CO3 + H+  (cytoplasm)

2. RXN0-5224:NIL (RXN0_5224_p), EC 4.2.1.1
   CARBON-DIOXIDE + H2O <=> H2CO3 + H+  (plastid)

3. RXN0-5224:NIL (RXN0_5224_m), EC 4.2.1.1
   H2O + CARBON-DIOXIDE <=> H2CO3 + H+  (mitochondrion)